4-ethylphenol degradation (anaerobic) in an organism or community that the file does not name
Subsystem of 382_genome (pavan-kumar-s/community_modelling), a genome-scale metabolic model of an organism or community that the file does not name. It holds 19 reactions and 4 genes.

1. Succinyl-CoA:acetyl-CoA C-acyltransferase, EC 2.3.1.16
   CoA + 3-Oxoadipyl-CoA => Acetyl-CoA + Succinyl-CoA  (cytosol)
   Genes: NODE_1_1004369_1003062 or NODE_1_2610242_2609082 or NODE_1_875269_876444 or NODE_1_1499623_1498448
   KEGG R00829; MetaNetX MNXR94967

2. acetyl-CoA:propanoyl-CoA 2-C-acetyltransferase, EC 2.3.1.16
   Acetyl-CoA + Propionyl-CoA <=> CoA + 2-Methylacetoacetyl-CoA  (cytosol)
   Genes: NODE_1_1004369_1003062 or NODE_1_2610242_2609082 or NODE_1_875269_876444 or NODE_1_1499623_1498448
   KEGG R00927; MetaNetX MNXR95195

3. butanoyl-CoA:acetyl-CoA C-butanoyltransferase, EC 2.3.1.16, 2.3.1.9
   Acetyl-CoA + Butyryl-CoA <=> CoA + 3-Oxohexanoyl-CoA  (cytosol)
   Genes: NODE_1_2610242_2609082 or NODE_1_1004369_1003062 or NODE_1_875269_876444 or NODE_1_1499623_1498448
   KEGG R01177; MetaNetX MNXR95196

4. Octanoyl-CoA:acetyl-CoA C-acyltransferase, EC 2.3.1.16
   Acetyl-CoA + Octanoyl-CoA <=> CoA + 3-Oxodecanoyl-CoA  (cytosol)
   Genes: NODE_1_1004369_1003062 or NODE_1_2610242_2609082 or NODE_1_875269_876444 or NODE_1_1499623_1498448
   KEGG R03778; MetaNetX MNXR95198

5. myristoyl-CoA:acetylCoA C-myristoyltransferase, EC 2.3.1.16
   Acetyl-CoA + Myristoyl-CoA <=> CoA + 3-Oxopalmitoyl-CoA  (cytosol)
   Genes: NODE_1_1004369_1003062 or NODE_1_2610242_2609082 or NODE_1_875269_876444 or NODE_1_1499623_1498448
   KEGG R03991; MetaNetX MNXR95203

6. Decanoyl-CoA:acetyl-CoA C-acyltransferase, EC 2.3.1.16
   Acetyl-CoA + Decanoyl-CoA <=> CoA + 3-Oxododecanoyl-CoA  (cytosol)
   Genes: NODE_1_1004369_1003062 or NODE_1_2610242_2609082 or NODE_1_875269_876444 or NODE_1_1499623_1498448
   KEGG R04742; MetaNetX MNXR95200

7. Hexanoyl-CoA:acetyl-CoA C-acyltransferase, EC 2.3.1.16
   Acetyl-CoA + Hexanoyl-CoA <=> CoA + 3-Oxooctanoyl-CoA  (cytosol)
   Genes: NODE_1_1004369_1003062 or NODE_1_2610242_2609082 or NODE_1_875269_876444 or NODE_1_1499623_1498448
   KEGG R04747; MetaNetX MNXR109092

8. rxn03796, EC 2.3.1.16
   CoA + Benzoyl acetyl-CoA <=> H+ + Acetyl-CoA + Benzoyl-CoA  (cytosol)
   Genes: NODE_1_1004369_1003062 or NODE_1_2610242_2609082 or NODE_1_875269_876444 or NODE_1_1499623_1498448
   KEGG R05506; MetaNetX MNXR109642

9. Acyl-CoA:acetyl-CoA C-acyltransferase, EC 2.3.1.16
   Acetyl-CoA + Acyl-CoA <=> CoA + 3-Oxoacyl-CoA  (cytosol)
   Genes: NODE_1_1004369_1003062 or NODE_1_2610242_2609082 or NODE_1_875269_876444 or NODE_1_1499623_1498448
   KEGG R00391; MetaNetX MNXR100928

10. Lauroyl-CoA:acetyl-CoA C-acyltransferase, EC 2.3.1.16
   Acetyl-CoA + Lauroyl-CoA <=> CoA + 3-Oxotetradecanoyl-CoA  (cytosol)
   Genes: NODE_1_1004369_1003062 or NODE_1_2610242_2609082 or NODE_1_875269_876444 or NODE_1_1499623_1498448
   KEGG R03858; MetaNetX MNXR95201

11. rxn07681, EC 2.3.1.16
   Acetyl-CoA + OPC6-CoA <=> CoA + 3-Oxo-OPC8-CoA  (cytosol)
   Genes: NODE_1_1004369_1003062 or NODE_1_2610242_2609082 or NODE_1_875269_876444 or NODE_1_1499623_1498448
   KEGG R07891; MetaNetX MNXR111474

12. rxn07685, EC 2.3.1.16
   Acetyl-CoA + OPC4-CoA <=> CoA + 3-Oxo-OPC6-CoA  (cytosol)
   Genes: NODE_1_1004369_1003062 or NODE_1_2610242_2609082 or NODE_1_875269_876444 or NODE_1_1499623_1498448
   KEGG R07895; MetaNetX MNXR111478

13. rxn07689, EC 2.3.1.16
   Acetyl-CoA + (+)-7-Isojasmonic acid CoA <=> CoA + 3-Oxo-OPC4-CoA  (cytosol)
   Genes: NODE_1_1004369_1003062 or NODE_1_2610242_2609082 or NODE_1_875269_876444 or NODE_1_1499623_1498448
   KEGG R07899; MetaNetX MNXR111482

14. rxn07727, EC 2.3.1.16
   Acetyl-CoA + (4Z,7Z,10Z,13Z,16Z,19Z)-Docosahexaenoyl-CoA <=> CoA + (6Z,9Z,12Z,15Z,18Z,21Z)-3-Oxotetracosahexa-6,9,12,15,18,21-enoyl-CoA  (cytosol)
   Genes: NODE_1_1004369_1003062 or NODE_1_2610242_2609082 or NODE_1_875269_876444 or NODE_1_1499623_1498448
   KEGG R07937; MetaNetX MNXR111520

15. rxn07743, EC 2.3.1.16
   Acetyl-CoA + (4Z,7Z,10Z,13Z,16Z)-Docosapentaenoyl-CoA <=> CoA + (6Z,9Z,12Z,15Z,18Z)-3-Oxotetracosapenta-6,9,12,15,18-enoyl-CoA  (cytosol)
   Genes: NODE_1_1004369_1003062 or NODE_1_2610242_2609082 or NODE_1_875269_876444 or NODE_1_1499623_1498448
   KEGG R07953; MetaNetX MNXR111536

16. 7-methyl-3-oxo-6-octenoyl-CoA:acetyl-CoA C-acyltransferase, EC 2.3.1.16
   CoA + 7-Methyl-3-oxo-6-octenoyl-CoA <=> Acetyl-CoA + 5-Methylhex-4-enoyl-CoA  (cytosol)
   Genes: NODE_1_1004369_1003062 or NODE_1_2610242_2609082 or NODE_1_875269_876444 or NODE_1_1499623_1498448
   KEGG R08091; MetaNetX MNXR111670

17. 3-methylcrotonyl-CoA:acetyl-CoA C-acyltransferase, EC 2.3.1.16
   CoA + 5-Methyl-3-oxo-4-hexenoyl-CoA <=> H+ + Acetyl-CoA + Dimethylacryloyl-CoA  (cytosol)
   Genes: NODE_1_1004369_1003062 or NODE_1_2610242_2609082 or NODE_1_875269_876444 or NODE_1_1499623_1498448
   KEGG R08095; MetaNetX MNXR111674

18. acetyl-CoA C-acyltransferase, putative / 3-ketoacyl-CoA thiolase, putative, EC 2.3.1.16
   CoA + 3alpha,7alpha-Dihydroxy-5beta-24-oxocholestanoyl-CoA => Propionyl-CoA + Chenodeoxyglycocholoyl-CoA  (cytosol)
   Genes: NODE_1_1004369_1003062 or NODE_1_2610242_2609082 or NODE_1_875269_876444 or NODE_1_1499623_1498448

19. 3-ketoacyl-CoA thiolase, EC 2.3.1.16
   CoA + 3-Oxostearoyl-CoA => H+ + Acetyl-CoA + Palmitoyl-CoA  (cytosol)
   Genes: NODE_1_1004369_1003062 or NODE_1_2610242_2609082 or NODE_1_875269_876444 or NODE_1_1499623_1498448